Benzoate degradation in Hydrogenobacter thermophilus (strain DSM 6534 / IAM 12695 / TK-6)
Subsystem of Path2Models BMID000000141267, a genome-scale metabolic model of Hydrogenobacter thermophilus (strain DSM 6534 / IAM 12695 / TK-6). It holds 2 reactions.
The model assigns no subsystems; reactions are grouped by the KEGG pathway of their KEGG reaction, so a group may be only a fragment of its pathway. Arrows are two-way because the pipeline did not curate directions.

1. acetaldehyde:NAD+ oxidoreductase (CoA-acetylating), EC 1.2.1.10
   H(+) + NADH(2-) + acetyl-CoA(4-) <=> CoA + acetaldehyde + NAD(+)  (intracellular)

2. 3-oxoadipate:NADP+ oxidoreductase, EC 1.3.1.32
   H(+) + maleylacetate + NADPH <=> NADP(+) + 3-oxoadipate  (intracellular)